AGORA2 Clostridium perfringens E str JGS1987, a genome-scale metabolic model of Clostridium perfringens E str JGS1987: subsystems with one or two reactions

1. 2-chloro-2,5-dihydro-5-oxofuran-2-acetate lyase (decyclizing)
   2-Chloro-cis,cis-muconate + H+ ⇌ Hydrochloric Acid + trans-4-Carboxymethylenebut-2-en-4-olide  (cytosol)
   Genes: WP_003461793.1
2. (2R)-2-chloro-2,5-dihydro-5-oxofuran-2-acetate lyase (ring-opening)
   2-Chloro-2,5-dihydro-5-oxofuran-2-acetate ⇌ 3-Chloro-cis,cis-muconate + H+  (cytosol)
   Genes: WP_003461793.1
Subsystem: Chlorocyclohexane and chlorobenzene degradation

1. 3-cyano-L-alanine carboxy-lyase (3-aminopropiononitrile-forming)
   L-3-Cyanoalanine + 2 H+ ⇌ 3-Aminopropiononitrile + CO2  (cytosol)
   Genes: WP_003466816.1 or WP_003461199.1
2. (Z)-phenylacetaldehyde-oxime hydro-lyase
   (Z)-Phenylacetaldehyde oxime ⇌ Benzyl cyanide + H2O  (cytosol)
   Genes: AC3_RS18170 or AC3_RS16365 or WP_003466536.1 or WP_003455853.1
Subsystem: Cyanoamino acid metabolism

1. (3S)-3-Hydroxyacyl-CoA:NAD+ oxidoreductase
   (Hydroxymethylphenyl)succinyl-CoA + NAD+ ⇌ Benzoylsuccinyl-CoA + H+ + NADH  (cytosol)
   Genes: AC3_RS04090
2. 4-Carboxymethyl-4-methylbut-2-en-1,4-olide methylmutase
   4-Methylmuconolactone ⇌ 3-Methylmuconolactone  (cytosol)
   Genes: purE [WP_003453078.1]
Subsystem: Toluene degradation

1. 4-Nitrophenyl phosphate phosphohydrolase, EC 3.1.3.1, 3.1.3.2, 3.1.3.41
   4-nitrophenyl phosphate(2-) + H2O → H+ + phosphate + 4-Hydroxynitrobenzene, p-Nitrophenol  (cytosol)
   Genes: WP_003461220.1 or WP_003454643.1 or WP_003465107.1 or WP_011010509.1 or WP_043013261.1 or WP_003461433.1
2. Dihydrophloroglucinol hydrolase
   Dihydrophloroglucinol + H2O ⇌ 3-Hydroxy-5-oxohexanoate + H+  (cytosol)
   Genes: AC3_RS05715
Subsystem: Aminobenzoate degradation

1. acetyl-CoA:pseudotropine O-acetyltransferase
   Acetyl-CoA + Pseudotropine ⇌ Acetylpseudotropine + CoA  (cytosol)
   Genes: AC3_RS04385 or ptb [WP_003454254.1]
2. acyl-CoA:pseudotropine O-acyltransferase
   Acyl coenzyme A + Pseudotropine ⇌ CoA + H+ + O-Acylpseudotropine  (cytosol)
   Genes: AC3_RS04385 or ptb [WP_003454254.1]
Subsystem: Tropane, piperidine and pyridine alkaloid biosynthesis

1. 17-O-acetylnorajmaline:NADP+ oxidoreductase
   17-O-Acetylnorajmaline + NADP+ ⇌ 1,2-Dihydrovomilenine + 2 H+ + NADPH  (cytosol)
   Genes: WP_003454610.1
Subsystem: Indole alkaloid biosynthesis

1. biuret amidohydrolase
   Biuret + H2O ⇌ Allophanate + Ammonium  (cytosol)
   Genes: AC3_RS14630 or WP_003461695.1 or WP_003465368.1 or AC3_RS01290 or AC3_RS14050
2. Biuret amidohydrolase
   Biuret + H2O + H+ ⇌ CO2 + Ammonium + Urea  (cytosol)
   Genes: AC3_RS14050 or AC3_RS01290 or WP_003465368.1 or WP_003461695.1 or AC3_RS14630
Subsystem: Atrazine degradation

1. (3S)-citryl-CoA oxaloacetate-lyase (acetyl-CoA-forming)
   (3S)-Citryl-CoA ⇌ Acetyl-CoA + H+ + Oxaloacetate  (cytosol)
   Genes: AC3_RS10935
Subsystem: C5-branched dibasic acid metabolism

1. CDP-3,6-dideoxy-D-glucose 2-epimerase
   CDP-3,6-dideoxy-D-glucose ⇌ CDP-3,6-dideoxy-D-mannose  (cytosol)
   Genes: AC3_RS06310 or WP_003462752.1
2. ATP:D-ribose-5-phosphate 1-phosphotransferase
   ATP + alpha-D-Ribose 5-phosphate ⇌ ADP + H+ + D-Ribose 1,5-bisphosphate  (cytosol)
   Genes: I6G60_RS04285 [WP_003452353.1] or AC3_RS06275
Subsystem: Nucleotide sugar metabolism

1. 2,6-dihydroxypseudooxynicotine hydrolase
   2,6-Dihydroxypseudooxynicotine + H2O ⇌ 2,6-Dihydroxypyridine + 4-Methylaminobutyrate + H+  (cytosol)
   Genes: AC3_RS05715
Subsystem: Nicotine degradation

1. 2, 3-Dioxo-L-Gulonate Decarboxylase (L-Lyxonate-Forming), EC 4.1.1.-
   (4R,5S)-4,5,6-trihydroxy-2,3-dioxohexanoate + H2O → CO2 + L-lyxonate  (cytosol)
   Genes: WP_003461199.1 or WP_003466816.1
2. 2, 3-Dioxo-L-Gulonate Decarboxylase (L-Xylonate-Forming), EC 4.1.1.-
   (4R,5S)-4,5,6-trihydroxy-2,3-dioxohexanoate + H2O → CO2 + L-xylonate  (cytosol)
   Genes: WP_003466816.1 or WP_003461199.1
Subsystem: Vitamin C metabolism

1. Ferredoxin--nitrite reductase, irreversible
   6 Reduced ferredoxin + 4 H+ + 2 Nitrite → 6 Oxidized ferredoxin + 4 H2O + 2 Ammonium  (cytosol)
   Genes: WP_003461088.1
Subsystem: Nitrogen metabolism

1. (2E,6E)-farnesyl-diphosphate diphosphate-lyase(alpha-farnesene-forming)
   Farnesyl diphosphate ⇌ alpha-Farnesene + Diphosphate  (cytosol)
   Genes: AC3_RS01610 or WP_003461643.1
2. Mevalonate Kinase (ATP) Cytosol
   ATP + (R)-mevalonate → (R)-5-phosphonatomevalonate(3-) + ADP + H+  (cytosol)
   Genes: AC3_RS01415 or WP_003461370.1 or AC3_RS15040 or WP_003465556.1
Subsystem: Squalene and cholesterol synthesis

1. B-galactosidase (Lactulose)
   H2O + Lactulose → D-Fructose + D-Galactose  (cytosol)
   Genes: 451755.5.1348_16.peg or 451755.5.1657_12.peg or 451755.5.255_12.peg or 451755.5.3163_12.peg
Subsystem: Heparan sulfate degradation

1. glutamyl-tRNA reductase, EC 1.2.1.70
   L-Glutamyl-tRNA(Glu) + H+ + NADPH → L-Glutamate 1-semialdehyde + NADP+ + tRNA (Glu)  (cytosol)
   Genes: AC3_RS10150 or WP_003454640.1
2. Glutamyl-tRNA synthetase, EC 6.1.1.17
   ATP + L-glutamate + tRNA (Glu) → AMP + L-Glutamyl-tRNA(Glu) + Diphosphate  (cytosol)
Subsystem: tRNA Charging

1. Beta-Galactosidase, EC 3.2.1.23
   gibberellin A1(1-) + H2O → GA2 + D-Galactose  (cytosol)
   Genes: WP_003461561.1 or AC3_RS16065 or AC3_RS06890 or WP_043013054.1 or AC3_RS08405 or WP_003459031.1 or AC3_RS05925 or WP_003462509.1 or AC3_RS01240
Subsystem: Glycosphingolipid metabolism

1. Glutathione Peroxidase, EC 1.11.1.9
   5(S)-HPETE(1-) + 2 Reduced glutathione → 5(S)-HETE + Oxidized glutathione + H2O  (cytosol)
   Genes: I6G60_RS10675 [WP_003456157.1] or I6G60_RS11895 [WP_003454005.1]
Subsystem: Arachidonic acid metabolism

1. GDPmannose:Dolichyl-Phosphate O-Beta-D-Mannosyltransferase, EC 2.4.1.83
   dolichyl phosphate(2-) + GDP-alpha-D-mannose(2-) → Dolichyl phosphate D-mannose, human liver homolog + GDP  (cytosol)
Subsystem: N-glycan metabolism

1. isochorismatase, EC 3.3.2.1
   H2O + Isochorismate → 2,3-Dihydro-2,3-dihydroxybenzoate + Pyruvate  (cytosol)
   Genes: WP_003457673.1
2. Isochorismate pyruvate-lyase (salicylate-forming), EC 4.1.99.-
   Isochorismate → Pyruvate + Salicylic acid, o-Hydroxybenzoic acid  (cytosol)
   Genes: WP_003461421.1 or AC3_RS01480
Subsystem: Biosynthesis of siderophore group nonribosomal peptides

1. 3-deoxy-manno-octulosonate cytidylyltransferase, EC 2.7.7.38
   CTP + 3-Deoxy-D-manno-2-octulosonate → CMP-3-deoxy-D-manno-octulosonate + Diphosphate  (cytosol)
   Genes: WP_003466783.1 or AC3_RS18860
Subsystem: Lipopolysaccharide biosynthesis

1. 3-Sulfoalanine Carboxy-Lyase, EC 4.1.1.15, 4.1.1.29
   L-cysteate(1-) + H+ → CO2 + Taurine  (cytosol)
   Genes: WP_003461164.1 or AC3_RS00060
2. L-arginine:taurine amidinotransferase
   L-arginine + Taurine ⇌ Ornithine + Taurocyamine  (cytosol)
   Genes: AC3_RS01635 or WP_003453088.1
Subsystem: Taurine and hypotaurine metabolism

1. [Protein]-L-serine epimerase
   Protein serine ⇌ [Protein]-D-serine  (cytosol)
   Genes: AC3_RS07655 or WP_003450525.1
2. ATP:protein-L-histidine N(pi)-phosphotransferase
   ATP + Protein histidine → ADP + H+ + Protein N-pros-phosphohistidine  (cytosol)
   Genes: AC3_RS11240 or WP_003465384.1 or AC3_RS14530 or WP_003464237.1
Subsystem: Histone phosphorylation

1. cis-2-Methyl-5-isopropylhexa-2,5-dienal dehydrogenase
   cis-2-Methyl-5-isopropylhexa-2,5-dienal + H2O + NAD+ ⇌ cis-2-Methyl-5-isopropylhexa-2,5-dienoic acid + 2 H+ + NADH  (cytosol)
   Genes: WP_003451663.1 or AC3_RS18685
2. trans-2-Methyl-5-isopropylhexa-2,5-dienal dehydrogenase
   H2O + NAD+ + trans-2-Methyl-5-isopropylhexa-2,5-dienal ⇌ 2 H+ + NADH + trans-2-Methyl-5-isopropylhexa-2,5-dienoic acid  (cytosol)
   Genes: WP_003451663.1 or AC3_RS18685
Subsystem: Limonene and pinene degradation

1. 3-oxopropanoate synthase, EC 4.1.1.-
   Acetaldehyde + CO2 → H+ + 3-oxopropanoate  (cytosol)
   Genes: WP_003466816.1 or WP_003461199.1
2. 3-Oxopropanoate hydro-lyase
   3-oxopropanoate ⇌ H2O + Propynoate  (cytosol)
   Genes: WP_003463680.1
Subsystem: Chloroalkane and chloroalkene degradation

1. Spore photoproduct lyase (EC 4.1.99.-)
   2-Methylnaphthalene + Fumarate → Naphthyl-2-methyl-succinic acid  (cytosol)
   Genes: WP_003461421.1 or AC3_RS01480
Subsystem: Naphthalene degradation

1. Oxalate:CoA ligase (AMP-forming), EC 6.2.1.8
   ATP + CoA + H+ + oxalate(2-) ⇌ AMP + oxalyl-CoA + Diphosphate  (cytosol)
   Genes: AC3_RS10830
Subsystem: Oxalate metabolism

1. Inorganic Diphosphatase, EC 3.6.1.1
   H2O + Diphosphate → H+ + 2 phosphate  (cytosol)
   Genes: AC3_RS02735 or AC3_RS07805 or WP_003463095.1
Subsystem: Oxidative phosphorylation

1. RE2112
   Cholate + H2O + NADP+ → deoxycholic acid + H+ + NADPH + O2  (cytosol)
2. Alcohol Dehydrogenase Bile Acid Biosynthesis
   NAD+ + 5beta-cholestane-3alpha,7alpha,26-triol ⇌ H+ + NADH + 3alpha,7alpha-dihydroxy-5beta-cholestan-26-al  (cytosol)
   Genes: I6G60_RS01060 [WP_003459942.1] or WP_003461207.1 or WP_003462216.1 or AC3_RS19550 or AC3_RS07470 or AC3_RS00535 or WP_003474541.1
Subsystem: Bile acid synthesis

1. (R)-reticuline:NADP+ oxidoreductase
   1,2-Dehydroreticulinium + NADPH ⇌ NADP+ + (R)-Reticuline  (cytosol)
   Genes: WP_043013000.1 or I6G60_RS08300 [WP_003457263.1]
Subsystem: Isoquinoline alkaloid biosynthesis

1. Sedoheptulose 1,7-bisphosphate 1-phosphohydrolase
   H2O + Sedoheptulose 1,7-bisphosphate → phosphate + Sedoheptulose 7-phosphate  (cytosol)
   Genes: WP_003448688.1 or AC3_RS19105 or WP_003464350.1 or AC3_RS18035 or WP_003466888.1 or WP_003451264.1
Subsystem: Carbon fixation in photosynthetic organisms

1. Superoxide Dismutase, EC 1.15.1.1
   2 H+ + 2 superoxide → Hydrogen peroxide + O2  (cytosol)
   Genes: AC3_RS05790
2. hydrogen peroxide reductase (thioredoxin), EC 1.11.1.7
   Hydrogen peroxide + Reduced thioredoxin → 2 H2O + Oxidized thioredoxin  (cytosol)
   Genes: AC3_RS01400 or AC3_RS04420
Subsystem: ROS detoxification

1. ATP:(R)-Glycerate 3-Phosphotransferase Ec:2.7.1.31
   ATP + D-glycerate → 3-Phospho-D-glycerate + ADP + H+  (cytosol)
   Genes: (AC3_RS16335 or WP_003465955.1) or AC3_RS04195
Subsystem: Unassigned